Galactose metabolism in Escherichia coli KTE34
Subsystem of AGORA2 Escherichia coli KTE34, a genome-scale metabolic model of Escherichia coli KTE34, version 2.01. It holds 11 reactions and 19 genes.

1. 2-dehydro-3-deoxy-6-phosphogalactonate aldolase, EC 4.1.2.21
   2-Dehydro-3-deoxy-D-galactonate 6-phosphate <-> Glyceraldehyde 3-phosphate + Pyruvate  (cytosol)
   Genes: WEY_RS01515 or WEY_RS04870

2. Tagatose-bisphosphate aldolase, EC 4.1.2.40
   D-Tagatose 1,6-biphosphate <-> Dihydroxyacetone phosphate + Glyceraldehyde 3-phosphate  (cytosol)
   Genes: WEY_RS04495

3. galactose-6-phosphate isomerase, EC 5.3.1.26
   6-Phospho-D-galactose <-> D-Tagatose 6-phosphate  (cytosol)
   Genes: WEY_RS20370 or WP_000151748.1

4. galactonate dehydratase, EC 4.2.1.6
   D-Galactonate -> 2-Dehydro-3-deoxy-D-galactonate + Water  (cytosol)
   Genes: WEY_RS01520 or WEY_RS01520

5. 3-Ketolactose galactohydrolase
   3-Ketolactose + Water <-> 3-Keto-beta-D-galactose + beta D-glucose  (cytosol)
   Genes: WP_000177906.1 or WEY_RS19245

6. b-galactosidase, EC 3.2.1.23
   Water + Lactose -> D-Galactose + D-glucose  (cytosol)
   Genes: (WP_000177906.1 or WEY_RS19245) or (WP_000177906.1 or WEY_RS19245)

7. Galactokinase, EC 2.7.1.6
   ATP + D-Galactose -> ADP + D-galactopyranose 1-phosphate + proton  (cytosol)
   Genes: WEY_RS08775 or WP_000053415.1

8. Galactose-1-Phosphate Uridylyltransferase, EC 2.7.7.10, 2.7.7.64
   D-galactopyranose 1-phosphate + proton + UTP <-> Diphosphate + UDP-D-galactose(2-)  (cytosol)
   Genes: WP_000191497.1 or WEY_RS08780

9. UDPglucose 4-Epimerase, EC 5.1.3.2
   UDPglucose <-> UDP-D-galactose(2-)  (cytosol)
   Genes: WP_001265438.1 or WEY_RS08785 or WEY_RS05370

10. UDPglucose-Hexose-1-Phosphate Uridylyltransferase, EC 2.7.7.12
   D-galactopyranose 1-phosphate + UDPglucose <-> D-Glucose 1-phosphate + UDP-D-galactose(2-)  (cytosol)

11. UTP-Glucose-1-Phosphate Uridylyltransferase, EC 2.7.7.9
   D-Glucose 1-phosphate + proton + UTP <-> Diphosphate + UDPglucose  (cytosol)
   Genes: WEY_RS11395 or WP_000718995.1 or WP_000183071.1 or WEY_RS12100